ARGININE AND PROLINE METABOLISM in an organism or community that the file does not name
Subsystem of iCHO3K_cho_generic (LewisLabUCSD/iCHO3K), a genome-scale metabolic model of an organism or community that the file does not name. It holds 60 reactions and 48 genes.

reaction | equation | compartment | EC | gene rule | PMID
ADMDC: adenosylmethionine decarboxylase | H+ + s-adenosyl-l-methionine → s-adenosylmethioninamine + co2 | cytosol | 4.1.1.50 | 100774596 or 100769515 | -
ARGDCm: arginine decarboxylase (m) | H+ + l-argininium(1+) → agmatine + co2 | mitochondrion | 4.1.1.19 | 100774865 | -
AGMTm: agmatinase (m) | h2o + agmatine → putrescine + urea ch4n2o | mitochondrion | 3.5.3.11 | 100752066 | -
DARGOp: D-arginine oxidase, perixosomal | h2o + o2 + d-argininium(1+) → hydrogen peroxide + ammonium + 2-oxoarginine | peroxisome | 1.4.3.3 | 100689280 | -
DORNOp: D-ornithine oxidase, perixosomal | h2o + o2 + d-ornithinium(1+) → hydrogen peroxide + ammonium + 5-Amino-2-oxopentanoic acid | peroxisome | 1.4.3.3 | 100689280 | -
DPROOp: D-proline oxidase, perixosomal | o2 + d-proline → hydrogen peroxide + 1-pyrroline-2-carboxylate + H+ | peroxisome | 1.4.3.3 | 100689280 | -
G5SADr: L-glutamate 5-semialdehyde dehydratase, reversible | l-glutamate 5-semialdehyde ⇌ H+ + h2o + 1-pyrroline-5-carboxylate | cytosol | - | - | -
P5CR: pyrroline-5-carboxylate reductase | 2 H+ + 1-pyrroline-5-carboxylate + NADPH → NADP+ + l-proline | cytosol | 1.5.1.2 | 100751666 or 100758600 | -
HMR_4776: L-Proline, 2-Oxoglutarate:Oxygen Oxidoreductase (4-Hydroxylating) | o2 + 2-oxoglutarate + l-proline → co2 + trans 4 hydroxy l proline c5h9no3 + succinate | cytosol | - | 100760683 or 100757890 or 100766769 | -
r0615: trans-4-Hydroxy-L-proline:NAD+ 5-oxidoreductase Arginine and proline metabolism EC:1.5.1.2 | NAD+ + trans 4 hydroxy l proline c5h9no3 ⇌ 2 H+ + NADH + l 1 pyrroline 3 hydroxy 5 carboxylate c5h6no3 | cytosol | - | 100751666 or 100767919 | -
GapFill-R04444 | 2 h2o + NAD+ + l 1 pyrroline 3 hydroxy 5 carboxylate c5h6no3 ⇌ H+ + NADH + erythro-4-hydroxy-l-glutamate(1-) | cytosol | - | 100764994 | -
EHGLAT: L-erythro-4-Hydroxyglutamate:2-oxoglutarate aminotransferase | 2-oxoglutarate + erythro-4-hydroxy-l-glutamate(1-) → l-glutamate(1-) + 4-hydroxy-2-oxoglutarate(2-) | cytosol | 2.6.1.23 | 100762297 | -
UNK3: 2-keto-4-methylthiobutyrate transamination | l-glutamate(1-) + 2-keto-4-methylthiobutyrate → 2-oxoglutarate + l-methionine | cytosol | 2.6.1.5, 2.6.1.57 | - | -
GapFill-R04445 | 2 h2o + l 1 pyrroline 3 hydroxy 5 carboxylate c5h6no3 + NADP+ ⇌ H+ + erythro-4-hydroxy-l-glutamate(1-) + NADPH | cytosol | - | 100764994 | -
r0617: trans-4-Hydroxy-L-proline:NADP+ 5-oxidoreductase Arginine and proline metabolism EC:1.5.1.2 | NADP+ + trans 4 hydroxy l proline c5h9no3 ⇌ 2 H+ + l 1 pyrroline 3 hydroxy 5 carboxylate c5h6no3 + NADPH | cytosol | - | 100751666 or 100767919 | -
PRO1x: L-ProlineNAD+ 5-oxidoreductase | l-proline + ubiquinone-10 → H+ + 1-pyrroline-5-carboxylate + ubiquinol-10 | cytosol | 1.5.1.2, 1.5.99.8 | 100773901 | -
PROD2: Proline dehydrogenase | l-proline + FAD → H+ + 1-pyrroline-5-carboxylate + FADH2 | cytosol | 1.5.-.-, 1.5.99.8 | 100773901 | -
GAUGE-R00557 | 2 l-argininium(1+) + H+ + 4 o2 + 3 NADPH ⇌ 2 l-citrulline + 4 h2o + 3 NADP+ + 2 nitric oxide | cytosol | - | 100758127 or 100760062 or 100769961 | -
GAUGE-R00558 | l-argininium(1+) [cytosol] + H+ [cytosol] + o2 [cytosol] + NADPH [cytosol] ⇌ h2o [endoplasmic reticulum] + NADP+ [cytosol] + n-(omega)-hydroxyarginine [cytosol] | several | - | 100758127 or 100760062 or 100769961 | -
GapFill-R10466 | h2o + n-(omega)-hydroxyarginine ⇌ ornithine + hydroxyurea | cytosol | - | 100761300 | -
GAUGE-R10107 | l-argininium(1+) + H+ + NADH + o2 ⇌ h2o + NAD+ + n-(omega)-hydroxyarginine | cytosol | - | - | -
NOS2: Nitric Oxide Synthase (NO forming) | 2 o2 + NADPH + 2 n-(omega)-hydroxyarginine → 2 l-citrulline + H+ + 2 h2o + NADP+ + 2 nitric oxide | cytosol | 1.14.13.39 | 100758127 or 100760062 or 100769961 | -
HMR_4422: L-Ornithine Carboxy-Lyase (Putrescine-Forming) | H+ + ornithine → co2 + putrescine | extracellular space | - | 100751960 | -
HMR_6939: Diamine N-Acetyltransferase | H+ + n(1)-acetylspermidinium(2+) + CoA ⇌ acetyl-coa + spermidine | peroxisome | - | 100689427 or 100757665 | -
HMR_8608: D-Amino-Acid Oxidase | o2 + d-proline → H+ + hydrogen peroxide + 1-pyrroline-2-carboxylate | cytosol | - | 100689280 | -
MTAP: 5'-methylthioadenosine phosphorylase | phosphate + 5-methylthioadenosine → 5-methylthio-5-deoxy-d-ribose 1-phosphate + adenine | cytosol | 2.4.2.28 | 100761485 | -
MTRI: 5-methylthioribose-1-phosphate isomerase | 5-methylthio-5-deoxy-d-ribose 1-phosphate ⇌ 5-methylthio-5-deoxy-d-ribulose 1-phosphate | cytosol | 5.3.1.23 | 100765916 | -
MDRPD: 5-Methylthio-5-deoxy-D-ribulose 1-phosphate dehydratase | 5-methylthio-5-deoxy-d-ribulose 1-phosphate → h2o + 2,3-diketo-5-methylthio-1-phosphopentane | cytosol | 4.2.1.109 | 100774834 | -
ENOPH: Enolase-phosphatase E1 | h2o + 2,3-diketo-5-methylthio-1-phosphopentane → H+ + 1,2-dihydroxy-5-(methylthio)pent-1-en-3-one + phosphate | cytosol | 3.1.3.77 | 100767312 | -
ARD: 1;2-dihydroxy-3-keto-5-methylthiopentene dioxygenase | o2 + 1,2-dihydroxy-5-(methylthio)pent-1-en-3-one → H+ + 2-keto-4-methylthiobutyrate + formate | cytosol | 1.13.11.54 | 100765075 or 100754671 | -
UNK2: 2-keto-4-methylthiobutyrate transamination | 2 H+ + l-glutamine + 2-keto-4-methylthiobutyrate → l-glutamate(1-) + l-methionine | cytosol | - | - | -
NABTNOm: N4-Acetylaminobutanal:NAD+ oxidoreductase (m) | h2o + NAD+ + 4-acetamidobutanal → 2 H+ + NADH + 4-acetamidobutanoate | mitochondrion | 1.2.1.3 | 100765516 or 100764994 or 100772225 | -
NOS1: Nitric Oxide Synthase (intermediate forming) | l-argininium(1+) + H+ + o2 + NADPH → h2o + NADP+ + n-(omega)-hydroxyarginine | cytosol | 1.14.13.39 | 100758127 or 100760062 or 100769961 | -
PROAKGOX1r: L-Proline,2-oxoglutarate:oxygen oxidoreductase (4-hydroxylating) (ER) | 2-oxoglutarate + o2 + l-proline → trans-4-hydroxy-l-proline + co2 + succinate | endoplasmic reticulum | 1.14.11, 1.14.11.2 | (100757890 and 100689433) or (100760683 and 100689433) or (100766769 and 100689433) | -
r0145: L-Arginine, NADPH:Oxygen Oxidoreductase (Nitric-Oxide-Forming) | 2 l-argininium(1+) + 4 o2 + 3 NADPH → 2 l-citrulline + 4 h2o + 3 NADP+ + 2 nitric oxide | cytosol | - | 100760062 or 100758127 or 100769961 | -
SAT1: Spermine acetyltransferase | acetyl-coa + spermine c10h30n4 → H+ + CoA + n(1)-acetylsperminium(3+) | cytosol | - | 100757665 or 100689427 | -
RE1539C: N(1)-acetylspermine Oxidase | h2o + o2 + n(1)-acetylsperminium(3+) → hydrogen peroxide + spermidine + 3-acetamidopropanal | cytosol | 1.5.3.13, 1.5.3.17 | 100763379 | -
RE1234C: Spermidine acetyltransferase | acetyl-coa + spermidine → H+ + CoA + n1-acetylspermidine | cytosol | - | 100757665 or 100689427 | -
RE1537C: N1-acetylspermidine Oxidase | h2o + o2 + n1-acetylspermidine → hydrogen peroxide + putrescine + 3-acetamidopropanal | cytosol | 1.5.3.13, 1.5.3.17 | 100763379 | -
PTRCAT1: Putrescine acetyltransferase | acetyl-coa + putrescine → H+ + n acetylputrescine c6h15n2o + CoA | cytosol | 2.3.1.57 | 100689427 or 100757665 | -
APRTO2: N-acetylputrescine: oxygen oxireductase (deaminating) | h2o + o2 + n acetylputrescine c6h15n2o → ammonium + hydrogen peroxide + n4 acetylaminobutanal c6h11no2 | cytosol | 1.4.3.4 | 100760815 or 100759648 | -
NABTNO: N4-Acetylaminobutanal:NAD+ oxidoreductase | h2o + NAD+ + n4 acetylaminobutanal c6h11no2 → 2 H+ + NADH + 4 acetamidobutanoate c6h10no3 | cytosol | 1.2.1.3 | 100761706 or 100768654 or 100757658 or 100768367 or 100756509 or 100758951 or 100772304 | -
PTRCOX1: Putrescine:oxygen oxidoreductase (deaminating) | h2o + o2 + putrescine → ammonium + hydrogen peroxide + 4-aminobutanal | cytosol | 1.4.3.10, 1.4.3.22, 1.4.3.6 | 100771382 or 100762926 or 100762635 or 100763954 | -
SMOX: Spermine oxidase | h2o + o2 + spermine c10h30n4 → hydrogen peroxide + spermidine + beta-aminopropion aldehyde | cytosol | - | 100763379 | -
3HPRODHx: Trans-3-Hydroxyl-L-Proline Dehydratase | trans 3 hydroxy l proline → h2o + 1-pyrroline-2-carboxylate + H+ | peroxisome | - | 100764709 | -
G5SADrm: L-glutamate 5-semialdehyde dehydratase, reversible, mitochondrial | l-glutamate 5-semialdehyde → h2o + H+ + 1-pyrroline-5-carboxylate | mitochondrion | - | - | -
P5CRm: pyrroline-5-carboxylate reductase (m) | 2 H+ + NADPH + 1-pyrroline-5-carboxylate → l-proline + NADP+ | mitochondrion | 1.5.1.2 | 100767919 or 100751666 | -
HMR_4777: L-Proline, 2-Oxoglutarate:Oxygen Oxidoreductase (4-Hydroxylating) | 2-oxoglutarate + o2 + l-proline → co2 + trans 4 hydroxy l proline c5h9no3 + succinate | mitochondrion | - | 100760683 or 100757890 or 100766769 | -
HPROxm: trans-4-Hydroxy-L-proline:NAD+ 5-oxidoreductase Arginine and proline metabolism EC:1.5.1.2 | NAD+ + trans 4 hydroxy l proline c5h9no3 ⇌ 2 H+ + NADH + l 1 pyrroline 3 hydroxy 5 carboxylate c5h6no3 | mitochondrion | 1.5.1.12, 1.5.1.2 | 100767919 or 100751666 | -
HPROym: trans-4-Hydroxy-L-proline:NAD+ 5-oxidoreductase Arginine and proline metabolism EC:1.5.1.2 | trans 4 hydroxy l proline c5h9no3 + NADP+ ⇌ 2 H+ + l 1 pyrroline 3 hydroxy 5 carboxylate c5h6no3 + NADPH | mitochondrion | 1.5.1.12, 1.5.1.2 | 100767919 or 100751666 | -
PHCDm: L-1-pyrroline-3-hydroxy-5-carboxylate dehydrogenase | 2 h2o + NAD+ + l 1 pyrroline 3 hydroxy 5 carboxylate c5h6no3 → H+ + l erythro 4 hydroxyglutamate c5h8no5 + NADH | mitochondrion | 1.2.1.88, 1.5.1, 1.5.1.12 | 100764994 | -
4HGLSDm: L-4-hydroxyglutamate semialdehyde dehydrogenase, mitochondrial | h2o + l 4 hydroxyglutamate semialdehyde c5h9no4 + NAD+ ⇌ 2 H+ + l erythro 4 hydroxyglutamate c5h8no5 + NADH | mitochondrion | 1.2.1, 1.2.1.88 | 100764994 | -
EHGLAT2m: L-erythro-4-Hydroxyglutamate:2-oxoglutarate aminotransferase 2, mitochondrial | oxaloacetate + l erythro 4 hydroxyglutamate c5h8no5 → l-aspartate(1-) + 4 hydroxy 2 oxoglutarate c5h4o6 | mitochondrion | - | 100762838 | -
DDPGAm: 2-dehydro-3-deoxy-phosphogluconate aldolase, mitochondrial | 4 hydroxy 2 oxoglutarate c5h4o6 ⇌ glyoxylate + pyruvate | mitochondrion | 4.1.3.16, 4.1.3.42 | 100759109 | -
EHGLATm: L-erythro-4-Hydroxyglutamate:2-oxoglutarate aminotransferase, mitochondrial | 2-oxoglutarate + l erythro 4 hydroxyglutamate c5h8no5 → l-glutamate(1-) + 4 hydroxy 2 oxoglutarate c5h4o6 | mitochondrion | 2.6.1.23 | 100762838 | -
r0686: L-1-Pyrroline-3-hydroxy-5-carboxylate:NADP+ oxidoreductase Arginine and proline metabolism EC:1.5.1.12 | 2 h2o + l 1 pyrroline 3 hydroxy 5 carboxylate c5h6no3 + NADP+ ⇌ H+ + l erythro 4 hydroxyglutamate c5h8no5 + NADPH | mitochondrion | 1.2.1.88 | 100764994 | -
PHCHGSm: L-1-Pyrroline-3-hydroxy-5-carboxylate spontaneous conversion to L-4-Hydroxyglutamate semialdehyde, mitochondrial | h2o + H+ + l 1 pyrroline 3 hydroxy 5 carboxylate c5h6no3 ⇌ l 4 hydroxyglutamate semialdehyde c5h9no4 | mitochondrion | - | - | -
PRO1xm: proline oxidase (NAD), mitochondrial | l-proline + ubiquinone-10 → H+ + 1-pyrroline-5-carboxylate + ubiquinol-10 | mitochondrion | 1.5.1.2, 1.5.99.8 | 100750856 or 100773901 | -
P5CRxm: pyrroline-5-carboxylate reductase (m) | 2 H+ + NADH + 1-pyrroline-5-carboxylate → NAD+ + l-proline | mitochondrion | 1.5.1.2, 1.5.99.8 | 100767919 or 100751666 | -
PROD2m: Proline dehydrogenase (m) | l-proline + FAD → H+ + 1-pyrroline-5-carboxylate + FADH2 | mitochondrion | 1.5.-.-, 1.5.99.8 | 100750856 or 100773901 | -